Metabolic pathways - Gamma proteobacterium HdN1 (part 4 of 7)
KEGG pathway gpb01100
Organism: Gamma proteobacterium HdN1 (Prokaryotes > Bacteria > other Gammaproteobacteria > unclassified Gammaproteobacteria)
The steps and any description are KEGG's general ones. This genome's genes are matched to them by orthology.

## Methionine biosynthesis, aspartate => homoserine => methionine (module M00017, partly present)
(8) L-Cystathionine <=> L-Homocysteine. L-Cystathionine + H2O <=> L-Homocysteine + Ammonia + Pyruvate (R01286, EC 4.4.1.13). Catalysed by cysteine-S-conjugate beta-lyase: patB (HDN1F_08010).
(9) L-Homocysteine <=> L-Methionine. 5-Methyltetrahydrofolate + L-Homocysteine <=> Tetrahydrofolate + L-Methionine (R00946, EC 2.1.1.13). Catalysed by 5-methyltetrahydrofolate--homocysteine methyltransferase: metH (HDN1F_16730). Alternatively: 5-Methyltetrahydropteroyltri-L-glutamate + L-Homocysteine <=> Tetrahydropteroyltri-L-glutamate + L-Methionine (R04405, EC 2.1.1.14). Catalysed by 5-methyltetrahydropteroyltriglutamate--homocysteine methyltransferase: METE (HDN1F_18430).

## Cobalamin biosynthesis, aerobic, uroporphyrinogen III => precorrin 2 => cobyrinate a,c-diamide (module M00925, partly present)
(1) Uroporphyrinogen III <=> Precorrin 2. Reaction R03194 (cysG, nirE), as in step 6 of module M00846.
(2) Precorrin 2 <=> Precorrin 3A. S-Adenosyl-L-methionine + Precorrin 2 <=> S-Adenosyl-L-homocysteine + Precorrin 3A + H+ (R03948, EC 2.1.1.130). Catalysed by precorrin-2/cobalt-factor-2 C20-methyltransferase: cobI.
(3) Precorrin 3A <=> Precorrin 3B. Reaction R05217. No gene is listed for this step.
(4) Precorrin 3B <=> Precorrin 4. S-Adenosyl-L-methionine + Precorrin 3B <=> S-Adenosyl-L-homocysteine + Precorrin 4 (R05180, EC 2.1.1.131). Catalysed by precorrin-3B C17-methyltransferase / cobalt-factor III methyltransferase: cobJ.
(5) Precorrin 4 <=> Precorrin 5. S-Adenosyl-L-methionine + Precorrin 4 <=> S-Adenosyl-L-homocysteine + Precorrin 5 (R05181, EC 2.1.1.133). Catalysed by precorrin-4/cobalt-precorrin-4 C11-methyltransferase: cobM.
(6) Precorrin 5 <=> Precorrin 6X. Precorrin 6X + Acetate + S-Adenosyl-L-homocysteine <=> Precorrin 5 + S-Adenosyl-L-methionine + H2O (R05219, EC 2.1.1.152). Catalysed by precorrin-6A synthase: cobF (HDN1F_26350).
(7) Precorrin 6X <=> Precorrin 6Y. Precorrin 6Y + NADP+ <=> Precorrin 6X + NADPH + H+ (R05150, EC 1.3.1.54). Catalysed by precorrin-6A/cobalt-precorrin-6A reductase: cobK.
(8) Precorrin 6Y <=> Precorrin 8X. 2 S-Adenosyl-L-methionine + Precorrin 6Y <=> 2 S-Adenosyl-L-homocysteine + Precorrin 8X + CO2 (R05149, EC 2.1.1.132). Catalysed by precorrin-6B C5,15-methyltransferase / cobalt-precorrin-6B C5,C15-methyltransferase: cobL.
(9) Precorrin 8X <=> Hydrogenobyrinate. Reaction R05177. No gene is listed for this step.
(10) Hydrogenobyrinate <=> Hydrogenobyrinate a,c diamide. Hydrogenobyrinate + 2 L-Glutamine + 2 ATP + 2 H2O <=> Hydrogenobyrinate a,c diamide + 2 Orthophosphate + 2 L-Glutamate + 2 ADP (R05224, EC 6.3.5.9). Catalysed by cobyrinic acid a,c-diamide synthase: cobB.
(11) Hydrogenobyrinate a,c diamide <=> Cob(II)yrinate a,c diamide. Hydrogenobyrinate a,c diamide + Cobalt ion + ATP + H2O <=> Cob(II)yrinate a,c diamide + Orthophosphate + ADP + H+ (R05227, EC 6.6.1.2). Catalysed by cobaltochelatase CobN: HDN1F_25990, cobN (HDN1F_26360).

## Deoxyribonucleotide biosynthesis, ADP/GDP/CDP/UDP => dATP/dGTP/dCTP/dUTP (module M00053, partly present)
(1) ADP <=> dADP. dADP + Thioredoxin disulfide + H2O <=> Thioredoxin + ADP (R02017, EC 1.17.4.1). Catalysed by ribonucleoside-diphosphate reductase alpha chain: nrdA (HDN1F_08260).
(2) dADP <=> dATP. ATP + dADP <=> ADP + dATP (R01137, EC 2.7.4.6). Catalysed by nucleoside-diphosphate kinase: ndk.
(3) New starting compound: GDP <=> dGDP. dGDP + Thioredoxin disulfide + H2O <=> GDP + Thioredoxin (R02019, EC 1.17.4.1). Catalysed by ribonucleoside-diphosphate reductase alpha chain: nrdA.
(4) dGDP <=> dGTP. ATP + dGDP <=> ADP + dGTP (R01857, EC 2.7.4.6). Catalysed by nucleoside-diphosphate kinase: ndk.
(5) New starting compound: CDP <=> dCDP. dCDP + Thioredoxin disulfide + H2O <=> Thioredoxin + CDP (R02024, EC 1.17.4.1). Catalysed by ribonucleoside-diphosphate reductase alpha chain: nrdA.
(6) dCDP <=> dCTP. ATP + dCDP <=> ADP + dCTP (R02326, EC 2.7.4.6). Catalysed by nucleoside-diphosphate kinase: ndk.
(7) New starting compound: UDP <=> dUDP. dUDP + Thioredoxin disulfide + H2O <=> Thioredoxin + UDP (R02018, EC 1.17.4.1). Catalysed by ribonucleoside-diphosphate reductase alpha chain: nrdA.
(8) dUDP <=> dUTP. ATP + dUDP <=> ADP + dUTP (R02331, EC 2.7.4.6). Catalysed by nucleoside-diphosphate kinase: ndk.

## Glycolysis (Embden-Meyerhof pathway), glucose => pyruvate (module M00001, partly present)
(1) alpha-D-Glucose <=> alpha-D-Glucose 6-phosphate. Reaction R01786 or R02189 or R09085. No gene is listed for this step.
(2) alpha-D-Glucose 6-phosphate <=> D-Fructose 6-phosphate (R13199, EC 5.3.1.9). Catalysed by glucose-6-phosphate isomerase: pgi (HDN1F_34670).
(3) D-Fructose 6-phosphate <=> D-Fructose 1,6-bisphosphate. Reaction R00756 or R05805. No gene is listed for this step.
(4) D-Fructose 1,6-bisphosphate <=> Glycerone phosphate + D-Glyceraldehyde 3-phosphate. Reaction R01068 (fba), as in step 7 of module M00003.
(5) Glycerone phosphate <=> D-Glyceraldehyde 3-phosphate. Reaction R01015 (tpiA), as in step 6 of module M00003.
(6) D-Glyceraldehyde 3-phosphate <=> 3-Phospho-D-glyceroyl phosphate. Reaction R01061 (gap, HDN1F_36450), as in step 5 of module M00003.
(7) 3-Phospho-D-glyceroyl phosphate <=> 3-Phospho-D-glycerate. Reaction R01512 (HDN1F_36440), as in step 4 of module M00003.
(8) 3-Phospho-D-glycerate <=> 2-Phospho-D-glycerate. Reaction R01518 (gpmI), as in step 3 of module M00003.
(9) 2-Phospho-D-glycerate <=> Phosphoenolpyruvate. Reaction R00658 (eno), as in step 2 of module M00003.
(10) Phosphoenolpyruvate <=> Pyruvate. ATP + Pyruvate <=> ADP + Phosphoenolpyruvate (R00200, EC 2.7.1.40). Catalysed by pyruvate kinase: pykA (HDN1F_15030).

## C5 isoprenoid biosynthesis, non-mevalonate pathway (module M00096, partly present)
(1) D-Glyceraldehyde 3-phosphate + Pyruvate <=> 1-Deoxy-D-xylulose 5-phosphate. Pyruvate + D-Glyceraldehyde 3-phosphate <=> 1-Deoxy-D-xylulose 5-phosphate + CO2 (R05636, EC 2.2.1.7). Catalysed by 1-deoxy-D-xylulose-5-phosphate synthase: dxs (HDN1F_25830).
(2) 1-Deoxy-D-xylulose 5-phosphate <=> 2-C-Methyl-D-erythritol 4-phosphate. 2-C-Methyl-D-erythritol 4-phosphate + NADP+ <=> 1-Deoxy-D-xylulose 5-phosphate + NADPH + H+ (R05688, EC 1.1.1.267). Catalysed by 1-deoxy-D-xylulose-5-phosphate reductoisomerase: dxr (HDN1F_28260).
(3) 2-C-Methyl-D-erythritol 4-phosphate <=> 4-(Cytidine 5'-diphospho)-2-C-methyl-D-erythritol. 2-C-Methyl-D-erythritol 4-phosphate + CTP <=> 4-(Cytidine 5'-diphospho)-2-C-methyl-D-erythritol + Diphosphate (R05633, EC 2.7.7.60). Catalysed by 2-C-methyl-D-erythritol 4-phosphate cytidylyltransferase: ispD (HDN1F_28610).
(4) 4-(Cytidine 5'-diphospho)-2-C-methyl-D-erythritol <=> 2-Phospho-4-(cytidine 5'-diphospho)-2-C-methyl-D-erythritol. 4-(Cytidine 5'-diphospho)-2-C-methyl-D-erythritol + ATP <=> 2-Phospho-4-(cytidine 5'-diphospho)-2-C-methyl-D-erythritol + ADP (R05634, EC 2.7.1.148). Catalysed by 4-diphosphocytidyl-2-C-methyl-D-erythritol kinase: ispE (HDN1F_18530).
(5) 2-Phospho-4-(cytidine 5'-diphospho)-2-C-methyl-D-erythritol <=> 2-C-Methyl-D-erythritol 2,4-cyclodiphosphate. 2-Phospho-4-(cytidine 5'-diphospho)-2-C-methyl-D-erythritol <=> 2-C-Methyl-D-erythritol 2,4-cyclodiphosphate + CMP (R05637, EC 4.6.1.12). Catalysed by 2-C-methyl-D-erythritol 2,4-cyclodiphosphate synthase: ispF (HDN1F_28620).
(6) 2-C-Methyl-D-erythritol 2,4-cyclodiphosphate <=> 1-Hydroxy-2-methyl-2-butenyl 4-diphosphate. 2-C-Methyl-D-erythritol 2,4-cyclodiphosphate + 2 Reduced ferredoxin <=> 1-Hydroxy-2-methyl-2-butenyl 4-diphosphate + H2O + 2 Oxidized ferredoxin (R08689, EC 1.17.7.1). Catalysed by (E)-4-hydroxy-3-methylbut-2-enyl-diphosphate synthase: ispG (HDN1F_21780). Alternatively: 1-Hydroxy-2-methyl-2-butenyl 4-diphosphate + H2O + Oxidized flavodoxin <=> 2-C-Methyl-D-erythritol 2,4-cyclodiphosphate + Reduced flavodoxin (R10859, EC 1.17.7.3). Catalysed by (E)-4-hydroxy-3-methylbut-2-enyl-diphosphate synthase: ispG.
(7) 1-Hydroxy-2-methyl-2-butenyl 4-diphosphate <=> Isopentenyl diphosphate. 1-Hydroxy-2-methyl-2-butenyl 4-diphosphate + 2 Reduced ferredoxin + 2 H+ <=> Isopentenyl diphosphate + 2 Oxidized ferredoxin + H2O (R05884, EC 1.17.7.4). Catalysed by 4-hydroxy-3-methylbut-2-en-1-yl diphosphate reductase: ispH (HDN1F_03270).
(8) Isopentenyl diphosphate <=> Dimethylallyl diphosphate. Reaction R01123. No gene is listed for this step.

## Pimeloyl-ACP biosynthesis, BioC-BioH pathway, malonyl-ACP => pimeloyl-ACP (module M00572, partly present)
(1) Malonyl-[acyl-carrier protein] <=> Malonyl-[acp] methyl ester. S-Adenosyl-L-methionine + Malonyl-[acyl-carrier protein] <=> S-Adenosyl-L-homocysteine + Malonyl-[acp] methyl ester (R09543, EC 2.1.1.197). Catalysed by malonyl-CoA O-methyltransferase: bioC (HDN1F_04120).
(2) Malonyl-[acp] methyl ester <=> 3-Ketoglutaryl-[acp] methyl ester. Malonyl-[acp] methyl ester + Malonyl-[acyl-carrier protein] <=> 3-Ketoglutaryl-[acp] methyl ester + CO2 + Acyl-carrier protein (R10115, EC 2.3.1.179, 2.3.1.41). Catalysed by 3-oxoacyl-[acyl-carrier-protein] synthase I: fabB1, fabB2; 3-oxoacyl-[acyl-carrier-protein] synthase II: fabF2, fabF.
(3) 3-Ketoglutaryl-[acp] methyl ester <=> 3-Hydroxyglutaryl-[acp] methyl ester. 3-Ketoglutaryl-[acp] methyl ester + NADPH + H+ <=> 3-Hydroxyglutaryl-[acp] methyl ester + NADP+ (R10116, EC 1.1.1.100). Catalysed by 3-oxoacyl-[acyl-carrier protein] reductase: HDN1F_02590, fabG1, HDN1F_28110, fabG2, HDN1F_33300.
(4) 3-Hydroxyglutaryl-[acp] methyl ester <=> Enoylglutaryl-[acp] methyl ester. 3-Hydroxyglutaryl-[acp] methyl ester <=> Enoylglutaryl-[acp] methyl ester + H2O (R10117, EC 4.2.1.59). Catalysed by 3-hydroxyacyl-[acyl-carrier-protein] dehydratase: fabZ.
(5) Enoylglutaryl-[acp] methyl ester <=> Glutaryl-[acp] methyl ester. Reaction R10118. No gene is listed for this step.
(6) Glutaryl-[acp] methyl ester <=> 3-Ketopimeloyl-[acp] methyl ester. Glutaryl-[acp] methyl ester + Malonyl-[acyl-carrier protein] <=> 3-Ketopimeloyl-[acp] methyl ester + CO2 + Acyl-carrier protein (R10119, EC 2.3.1.179, 2.3.1.41). Catalysed by 3-oxoacyl-[acyl-carrier-protein] synthase I: fabB1, fabB2; 3-oxoacyl-[acyl-carrier-protein] synthase II: fabF2, fabF.
(7) 3-Ketopimeloyl-[acp] methyl ester <=> 3-Hydroxypimeloyl-[acp] methyl ester. 3-Ketopimeloyl-[acp] methyl ester + NADPH + H+ <=> 3-Hydroxypimeloyl-[acp] methyl ester + NADP+ (R10120, EC 1.1.1.100). Catalysed by 3-oxoacyl-[acyl-carrier protein] reductase: HDN1F_02590, fabG1, HDN1F_28110, fabG2, HDN1F_33300.
(8) 3-Hydroxypimeloyl-[acp] methyl ester <=> Enoylpimeloyl-[acp] methyl ester. 3-Hydroxypimeloyl-[acp] methyl ester <=> Enoylpimeloyl-[acp] methyl ester + H2O (R10121, EC 4.2.1.59). Catalysed by 3-hydroxyacyl-[acyl-carrier-protein] dehydratase: fabZ.
(9) Enoylpimeloyl-[acp] methyl ester <=> Pimeloyl-[acyl-carrier protein] methyl ester. Reaction R10122. No gene is listed for this step.
(10) Pimeloyl-[acyl-carrier protein] methyl ester <=> Pimeloyl-[acyl-carrier protein]. Pimeloyl-[acyl-carrier protein] methyl ester + H2O <=> Pimeloyl-[acyl-carrier protein] + Methanol (R09725, EC 3.1.1.85). Catalysed by pimeloyl-[acyl-carrier protein] methyl ester esterase: bioH (HDN1F_04110).

## PreQ1 biosynthesis, GTP => 7-Aminomethyl-7-deazaguanine (module M00988, partly present)
(1) GTP <=> Formamidopyrimidine nucleoside triphosphate. Reaction R00428 (HDN1F_24260, folE, HDN1F_29230), as in step 1 of module M00126.
(2) Formamidopyrimidine nucleoside triphosphate <=> 2,5-Diaminopyrimidine nucleoside triphosphate. Reaction R05046 (HDN1F_24260, folE, HDN1F_29230), as in step 2 of module M00126.
(3) 2,5-Diaminopyrimidine nucleoside triphosphate <=> 2,5-Diamino-6-(5'-triphosphoryl-3',4'-trihydroxy-2'-oxopentyl)-amino-4-oxopyrimidine. Reaction R05048 (HDN1F_24260, folE, HDN1F_29230), as in step 3 of module M00126.
(4) 2,5-Diamino-6-(5'-triphosphoryl-3',4'-trihydroxy-2'-oxopentyl)-amino-4-oxopyrimidine <=> 7,8-Dihydroneopterin 3'-triphosphate. Reaction R04639 (HDN1F_24260, folE, HDN1F_29230), as in step 4 of module M00126.
(5) 7,8-Dihydroneopterin 3'-triphosphate <=> 6-Carboxy-5,6,7,8-tetrahydropterin. Reaction R09959. No gene is listed for this step.
(6) 6-Carboxy-5,6,7,8-tetrahydropterin <=> 7-Carboxy-7-carbaguanine. 6-Carboxy-5,6,7,8-tetrahydropterin <=> 7-Carboxy-7-carbaguanine + Ammonia (R10002, EC 4.3.99.3). Catalysed by 7-carboxy-7-deazaguanine synthase: HDN1F_32860.
(7) 7-Carboxy-7-carbaguanine <=> 7-Cyano-7-carbaguanine. 2 ATP + Ammonia + 7-Carboxy-7-carbaguanine <=> 2 AMP + 2 Diphosphate + 7-Cyano-7-carbaguanine (R09978, EC 6.3.4.20). Catalysed by 7-cyano-7-deazaguanine synthase: exsB (HDN1F_32870).
(8) 7-Cyano-7-carbaguanine <=> 7-Aminomethyl-7-carbaguanine. 7-Aminomethyl-7-carbaguanine + 2 NADP+ <=> 7-Cyano-7-carbaguanine + 2 NADPH + 2 H+ (R07605, EC 1.7.1.13). Catalysed by 7-cyano-7-deazaguanine reductase: queF (HDN1F_29540).

## De novo pyrimidine biosynthesis, glutamine (+ PRPP) => UMP (module M00051, partly present)
(1) L-Glutamine <=> Carbamoyl phosphate. 2 ATP + L-Glutamine + HCO3- + H2O <=> 2 ADP + Orthophosphate + L-Glutamate + Carbamoyl phosphate (R00575, EC 6.3.5.5). Catalysed by carbamoyl-phosphate synthase large subunit: carB (HDN1F_23250), HDN1F_27290; carbamoyl-phosphate synthase small subunit: carA (HDN1F_23240).
(2) Carbamoyl phosphate <=> N-Carbamoyl-L-aspartate. Carbamoyl phosphate + L-Aspartate <=> Orthophosphate + N-Carbamoyl-L-aspartate (R01397, EC 2.1.3.2). Catalysed by aspartate carbamoyltransferase catalytic subunit: pyrB (HDN1F_37130).
(3) N-Carbamoyl-L-aspartate <=> (S)-Dihydroorotate. (S)-Dihydroorotate + H2O <=> N-Carbamoyl-L-aspartate (R01993, EC 3.5.2.3). Catalysed by dihydroorotase: pyrC (HDN1F_35810), pyrX (HDN1F_37140).
(4) (S)-Dihydroorotate <=> Orotate. (S)-Dihydroorotate + Quinone <=> Orotate + Hydroquinone (R01868, EC 1.3.5.2). Catalysed by dihydroorotate dehydrogenase: pyrD (HDN1F_31460).
(5) Orotate + 5-Phospho-alpha-D-ribose 1-diphosphate <=> Orotidine 5'-phosphate. Orotidine 5'-phosphate + Diphosphate <=> Orotate + 5-Phospho-alpha-D-ribose 1-diphosphate (R01870, EC 2.4.2.10). Catalysed by orotate phosphoribosyltransferase: pyrE (HDN1F_05180).
(6) Orotidine 5'-phosphate <=> UMP. Orotidine 5'-phosphate <=> UMP + CO2 (R00965, EC 4.1.1.23). Catalysed by orotidine-5'-phosphate decarboxylase: pyrF (HDN1F_10450).

## Pyridoxal phosphate biosynthesis, erythrose-4P => pyridoxal-P (module M00124, partly present)
(1) D-Erythrose 4-phosphate <=> 4-Phospho-D-erythronate. Reaction R01825. No gene is listed for this step.
(2) 4-Phospho-D-erythronate <=> 2-Oxo-3-hydroxy-4-phosphobutanoate. 4-Phospho-D-erythronate + NAD+ <=> 2-Oxo-3-hydroxy-4-phosphobutanoate + NADH + H+ (R04210, EC 1.1.1.290). Catalysed by erythronate-4-phosphate dehydrogenase: pdxB (HDN1F_30210).
(3) 2-Oxo-3-hydroxy-4-phosphobutanoate <=> O-Phospho-4-hydroxy-L-threonine. O-Phospho-4-hydroxy-L-threonine + 2-Oxoglutarate <=> 2-Oxo-3-hydroxy-4-phosphobutanoate + L-Glutamate (R05085, EC 2.6.1.52). Catalysed by phosphoserine aminotransferase: serC.
(4) O-Phospho-4-hydroxy-L-threonine <=> 2-Amino-3-oxo-4-phosphonooxybutyrate. O-Phospho-4-hydroxy-L-threonine + NAD+ <=> 2-Amino-3-oxo-4-phosphonooxybutyrate + NADH + H+ (R05681, EC 1.1.1.262). Catalysed by 4-hydroxythreonine-4-phosphate dehydrogenase: pdxA (HDN1F_20810).
(5) 2-Amino-3-oxo-4-phosphonooxybutyrate <=> 3-Amino-2-oxopropyl phosphate. 2-Amino-3-oxo-4-phosphonooxybutyrate <=> 3-Amino-2-oxopropyl phosphate + CO2 (R07406, EC 1.1.1.262). Catalysed by 4-hydroxythreonine-4-phosphate dehydrogenase: pdxA.
(6) 3-Amino-2-oxopropyl phosphate <=> Pyridoxine phosphate. 3-Amino-2-oxopropyl phosphate + 1-Deoxy-D-xylulose 5-phosphate <=> Pyridoxine phosphate + Orthophosphate + 2 H2O (R05838, EC 2.6.99.2). Catalysed by pyridoxine 5-phosphate synthase: pdxJ (HDN1F_09400).
(7) Pyridoxine phosphate <=> Pyridoxal phosphate. Pyridoxine phosphate + Oxygen <=> Hydrogen peroxide + Pyridoxal phosphate (R00278, EC 1.4.3.5). Catalysed by pyridoxamine 5'-phosphate oxidase: HDN1F_20190.

## Thiamine biosynthesis, prokaryotes, AIR (+ DXP/glycine) => TMP/TPP (module M00895, partly present)
(1) Sulfur-carrier protein <=> Adenylyl-[sulfur-carrier protein]. Reaction R07459. No gene is listed for this step.
(2) Adenylyl-[sulfur-carrier protein] <=> Thiocarboxy-[sulfur-carrier protein]. Reaction R07461. No gene is listed for this step.
(3) New starting compound: Glycine <=> Iminoglycine. Glycine + Oxygen <=> Iminoglycine + Hydrogen peroxide (R07463, EC 1.4.3.19). Catalysed by glycine oxidase: dadA (HDN1F_03340).
(4) 1-Deoxy-D-xylulose 5-phosphate + Iminoglycine + Thiocarboxy-[sulfur-carrier protein] <=> 2-[(2R,5Z)-2-Carboxy-4-methylthiazol-5(2H)-ylidene]ethyl phosphate. 1-Deoxy-D-xylulose 5-phosphate + Iminoglycine + Thiocarboxy-[sulfur-carrier protein] <=> 2-[(2R,5Z)-2-Carboxy-4-methylthiazol-5(2H)-ylidene]ethyl phosphate + Sulfur-carrier protein + 2 H2O (R10247, EC 2.8.1.10). Catalysed by thiazole synthase: thiG (HDN1F_36260).
(5) 2-[(2R,5Z)-2-Carboxy-4-methylthiazol-5(2H)-ylidene]ethyl phosphate <=> 2-(2-Carboxy-4-methylthiazol-5-yl)ethyl phosphate. Reaction R09977. No gene is listed for this step.
(6) New starting compound: Aminoimidazole ribotide <=> 4-Amino-2-methyl-5-(phosphooxymethyl)pyrimidine. Aminoimidazole ribotide + S-Adenosyl-L-methionine <=> 4-Amino-2-methyl-5-(phosphooxymethyl)pyrimidine + 5'-Deoxyadenosine + L-Methionine + Formate + CO (R03472, EC 4.1.99.17). Catalysed by phosphomethylpyrimidine synthase: thiC (HDN1F_28060).
(7) 4-Amino-2-methyl-5-(phosphooxymethyl)pyrimidine <=> 4-Amino-5-hydroxymethyl-2-methylpyrimidine diphosphate. ATP + 4-Amino-2-methyl-5-(phosphooxymethyl)pyrimidine <=> ADP + 4-Amino-5-hydroxymethyl-2-methylpyrimidine diphosphate (R04509, EC 2.7.4.7). Catalysed by hydroxymethylpyrimidine/phosphomethylpyrimidine kinase: thiD (HDN1F_03100).
(8) 4-Amino-5-hydroxymethyl-2-methylpyrimidine diphosphate + 2-(2-Carboxy-4-methylthiazol-5-yl)ethyl phosphate <=> Thiamin monophosphate. 4-Amino-5-hydroxymethyl-2-methylpyrimidine diphosphate + 2-(2-Carboxy-4-methylthiazol-5-yl)ethyl phosphate <=> Thiamin monophosphate + Diphosphate + CO2 (R10712, EC 2.5.1.3). Catalysed by thiamine-phosphate pyrophosphorylase: thiE (HDN1F_03090).
(9) Thiamin monophosphate <=> Thiamin diphosphate. ATP + Thiamin monophosphate <=> ADP + Thiamin diphosphate (R00617, EC 2.7.4.16). Catalysed by thiamine-monophosphate kinase: thiL (HDN1F_25460).

## Pantothenate biosynthesis, valine/L-aspartate => pantothenate (module M00119, partly present)
(1) L-Valine <=> 3-Methyl-2-oxobutanoic acid. Reaction R01214 (ilvE), as in step 5 of module M00019.
(2) 3-Methyl-2-oxobutanoic acid <=> 2-Dehydropantoate. 5,10-Methylenetetrahydrofolate + 3-Methyl-2-oxobutanoic acid + H2O <=> Tetrahydrofolate + 2-Dehydropantoate (R01226, EC 2.1.2.11). Catalysed by 3-methyl-2-oxobutanoate hydroxymethyltransferase: panB (HDN1F_20010).
(3) 2-Dehydropantoate <=> (R)-Pantoate. (R)-Pantoate + NADP+ <=> 2-Dehydropantoate + NADPH + H+ (R02472, EC 1.1.1.169). Catalysed by 2-dehydropantoate 2-reductase: panE (HDN1F_08230), apbA (HDN1F_10850).
(4) New starting compound: L-Aspartate <=> beta-Alanine. L-Aspartate <=> beta-Alanine + CO2 (R00489, EC 4.1.1.15). Catalysed by glutamate decarboxylase: HDN1F_02020.
(5) (R)-Pantoate + beta-Alanine <=> Pantothenate. ATP + (R)-Pantoate + beta-Alanine <=> AMP + Diphosphate + Pantothenate (R02473, EC 6.3.2.1). Catalysed by pantoate--beta-alanine ligase: panC (HDN1F_20000).

## Pyrimidine deoxyribonucleotide biosynthesis, UDP => dTTP (module M00938, partly present)
(1) UDP <=> dUDP. Reaction R02018 (nrdA), as in step 7 of module M00053.
(2) dUDP <=> dUTP. Reaction R02331 (ndk), as in step 8 of module M00053.
(3) dUTP <=> dUMP. Reaction R02100. No gene is listed for this step.
(4) dUMP <=> dTMP. dUMP + 5,10-Methylenetetrahydrofolate <=> Dihydrofolate + dTMP (R02101, EC 2.1.1.45). Catalysed by thymidylate synthase: thyA (HDN1F_01400).
(5) dTMP <=> dTDP. ATP + dTMP <=> ADP + dTDP (R02094, EC 2.7.4.9). Catalysed by dTMP kinase: tmk (HDN1F_33350).
(6) dTDP <=> dTTP. ATP + dTDP <=> ADP + dTTP (R02093, EC 2.7.4.6). Catalysed by nucleoside-diphosphate kinase: ndk.

## Methylcitrate cycle (module M00982, partly present)
(1) Oxaloacetate + Propanoyl-CoA <=> 2-Methylcitrate. Reaction R00931. No gene is listed for this step.
(2) 2-Methylcitrate <=> 2-Methyl-trans-aconitate. Reaction R11263. No gene is listed for this step.
(3) 2-Methyl-trans-aconitate <=> (Z)-But-2-ene-1,2,3-tricarboxylate. Reaction R11264. No gene is listed for this step.
(4) (Z)-But-2-ene-1,2,3-tricarboxylate <=> (2S,3R)-3-Hydroxybutane-1,2,3-tricarboxylate. (2S,3R)-3-Hydroxybutane-1,2,3-tricarboxylate <=> (Z)-But-2-ene-1,2,3-tricarboxylate + H2O (R04425, EC 4.2.1.99). Catalysed by aconitate hydratase 2 / 2-methylisocitrate dehydratase: acnB; aconitate hydratase A / 2-methylisocitrate dehydratase: acnA.
(5) (2S,3R)-3-Hydroxybutane-1,2,3-tricarboxylate <=> Succinate. (2S,3R)-3-Hydroxybutane-1,2,3-tricarboxylate <=> Pyruvate + Succinate (R00409, EC 4.1.3.30). Catalysed by isocitrate/methylisocitrate lyase: HDN1F_34200.
(6) Succinate <=> Fumarate. Reaction R02164 (sdhA, sdhB, sdhC, sdhD), as in step 8 of module M00009.
(7) Fumarate <=> (S)-Malate. Reaction R01082 (HDN1F_32690, HDN1F_05710), as in step 9 of module M00009.
(8) (S)-Malate <=> Oxaloacetate. Reaction R00342 (HDN1F_34290), as in step 10 of module M00009.

## Adenine ribonucleotide degradation, AMP => Urate (module M00958, partly present)
(1) AMP <=> IMP. Reaction R00181. No gene is listed for this step.
(2) IMP <=> Inosine. IMP + H2O <=> Inosine + Orthophosphate (R01126, EC 3.1.3.5, 3.1.3.-). Catalysed by 5'-nucleotidase: HDN1F_16760; GMP/IMP 5'-nucleotidase: HDN1F_19010.
(3) From the substrate of step 1: AMP <=> Adenosine. AMP + H2O <=> Adenosine + Orthophosphate (R00183, EC 3.1.3.5). Catalysed by 5'-nucleotidase: HDN1F_16760.
(4) Adenosine <=> Inosine. Adenosine + H2O <=> Inosine + Ammonia (R01560, EC 3.5.4.4). Catalysed by purine-nucleoside/S-methyl-5'-thioadenosine phosphorylase / adenosine deaminase: HDN1F_03410.
(5) Inosine <=> Hypoxanthine. Inosine + Orthophosphate <=> Hypoxanthine + alpha-D-Ribose 1-phosphate (R01863, EC 2.4.2.1). Catalysed by purine-nucleoside/S-methyl-5'-thioadenosine phosphorylase / adenosine deaminase: HDN1F_03410; purine/pyrimidine-nucleoside phosphorylase: HDN1F_16130.
(6) Hypoxanthine <=> Xanthine. Reaction R01768 or R01769. No gene is listed for this step.
(7) Xanthine <=> Urate. Reaction R02103 or R02107. No gene is listed for this step.

## Tyrosine biosynthesis, chorismate => HPP => tyrosine (module M00025, partly present)
(1) Chorismate <=> Prephenate. Reaction R01715 (pheA), as in step 1 of module M00024.
(2) Prephenate <=> 3-(4-Hydroxyphenyl)pyruvate. Prephenate + NAD+ <=> 3-(4-Hydroxyphenyl)pyruvate + CO2 + NADH + H+ (R01728, EC 1.3.1.12). Catalysed by cyclohexadieny/prephenate dehydrogenase / 3-phosphoshikimate 1-carboxyvinyltransferase: aroO.
(3) 3-(4-Hydroxyphenyl)pyruvate <=> L-Tyrosine. L-Tyrosine + 2-Oxoglutarate <=> 3-(4-Hydroxyphenyl)pyruvate + L-Glutamate (R00734, EC 2.6.1.57, 2.6.1.9). Catalysed by histidinol-phosphate aminotransferase: hisC, HDN1F_10270; aromatic-amino-acid transaminase: tyrB.

## GABA (gamma-Aminobutyrate) shunt (module M00027, partly present)
(1) L-Glutamate <=> 4-Aminobutanoate. L-Glutamate <=> 4-Aminobutanoate + CO2 (R00261, EC 4.1.1.15). Catalysed by glutamate decarboxylase: HDN1F_02020.
(2) 4-Aminobutanoate <=> Succinate semialdehyde. Reaction R01648 or R10178. No gene is listed for this step.
(3) Succinate semialdehyde <=> Succinate. Succinate semialdehyde + NAD+ + H2O <=> Succinate + NADH + H+ (R00713, EC 1.2.1.16). Catalysed by succinate-semialdehyde dehydrogenase / glutarate-semialdehyde dehydrogenase: gabD (HDN1F_25790). Alternatively: Succinate semialdehyde + NADP+ + H2O <=> Succinate + NADPH + H+ (R00714, EC 1.2.1.16, 1.2.1.79). Catalysed by succinate-semialdehyde dehydrogenase / glutarate-semialdehyde dehydrogenase: gabD.

## C10-C20 isoprenoid biosynthesis, bacteria (module M00364, partly present)
(1) Dimethylallyl diphosphate + Isopentenyl diphosphate <=> Geranyl diphosphate. Dimethylallyl diphosphate + Isopentenyl diphosphate <=> Diphosphate + Geranyl diphosphate (R01658, EC 2.5.1.1). Catalysed by geranylgeranyl diphosphate synthase, type II: ispA (HDN1F_25840).
(2) Geranyl diphosphate + Isopentenyl diphosphate <=> trans,trans-Farnesyl diphosphate. Geranyl diphosphate + Isopentenyl diphosphate <=> Diphosphate + trans,trans-Farnesyl diphosphate (R02003, EC 2.5.1.10). Catalysed by geranylgeranyl diphosphate synthase, type II: ispA.
(3) trans,trans-Farnesyl diphosphate + Isopentenyl diphosphate <=> Geranylgeranyl diphosphate. trans,trans-Farnesyl diphosphate + Isopentenyl diphosphate <=> Diphosphate + Geranylgeranyl diphosphate (R02061, EC 2.5.1.29). Catalysed by geranylgeranyl diphosphate synthase, type II: ispA.

## Methionine degradation (module M00035, partly present)
(1) L-Methionine <=> S-Adenosyl-L-methionine. Orthophosphate + Diphosphate + S-Adenosyl-L-methionine <=> ATP + L-Methionine + H2O (R00177, EC 2.5.1.6). Catalysed by S-adenosylmethionine synthetase: metK (HDN1F_36480).
(2) S-Adenosyl-L-methionine <=> S-Adenosyl-L-homocysteine. S-Adenosyl-L-methionine + DNA cytosine <=> S-Adenosyl-L-homocysteine + 5-Methylcytosine in DNA (R04858, EC 2.1.1.37). Catalysed by DNA (cytosine-5)-methyltransferase 1: HDN1F_19590.
(3) S-Adenosyl-L-homocysteine <=> L-Homocysteine. S-Adenosyl-L-homocysteine + H2O <=> Adenosine + L-Homocysteine (R00192, EC 3.13.2.1). Catalysed by adenosylhomocysteinase: ahcY (HDN1F_36490).
(4) L-Serine + L-Homocysteine <=> L-Cystathionine. Reaction R01290. No gene is listed for this step.

## Polyamine biosynthesis, arginine => agmatine => putrescine => spermidine (module M00133, partly present)
(1) L-Arginine <=> Agmatine. L-Arginine <=> Agmatine + CO2 (R00566, EC 4.1.1.19). Catalysed by arginine decarboxylase: HDN1F_28030.
(2) Agmatine <=> Putrescine. Reaction R01157. No gene is listed for this step.
(3) New starting compound: S-Adenosyl-L-methionine <=> S-Adenosylmethioninamine. S-Adenosyl-L-methionine + H+ <=> S-Adenosylmethioninamine + CO2 (R00178, EC 4.1.1.50). Catalysed by S-adenosylmethionine decarboxylase: speD (HDN1F_29260).
(4) S-Adenosylmethioninamine + Putrescine <=> Spermidine. S-Adenosylmethioninamine + Putrescine <=> 5'-Methylthioadenosine + Spermidine (R01920, EC 2.5.1.16). Catalysed by spermidine synthase: speE (HDN1F_28020).

## CMP-KDO biosynthesis, ribulose-5P => CMP-KDO (module M00063, partly present)
(1) D-Ribulose 5-phosphate <=> D-Arabinose 5-phosphate. D-Arabinose 5-phosphate <=> D-Ribulose 5-phosphate (R01530, EC 5.3.1.13). Catalysed by arabinose-5-phosphate isomerase: HDN1F_06350.
(2) D-Arabinose 5-phosphate <=> 3-Deoxy-D-manno-octulosonate 8-phosphate. 3-Deoxy-D-manno-octulosonate 8-phosphate + Orthophosphate <=> Phosphoenolpyruvate + D-Arabinose 5-phosphate + H2O (R03254, EC 2.5.1.55). Catalysed by 2-dehydro-3-deoxyphosphooctonate aldolase (KDO 8-P synthase): kdsA (HDN1F_28580).
(3) 3-Deoxy-D-manno-octulosonate 8-phosphate <=> 3-Deoxy-D-manno-octulosonate. Reaction R03350. No gene is listed for this step.
(4) 3-Deoxy-D-manno-octulosonate <=> CMP-3-deoxy-D-manno-octulosonate. CTP + 3-Deoxy-D-manno-octulosonate <=> Diphosphate + CMP-3-deoxy-D-manno-octulosonate (R03351, EC 2.7.7.38). Catalysed by 3-deoxy-manno-octulosonate cytidylyltransferase (CMP-KDO synthetase): kdsB (HDN1F_33160).

## C1-unit interconversion, prokaryotes (module M00140, partly present)
(1) Tetrahydrofolate <=> 5,10-Methylenetetrahydrofolate. 5,10-Methylenetetrahydrofolate + Glycine + H2O <=> Tetrahydrofolate + L-Serine (R00945, EC 2.1.2.1). Catalysed by glycine hydroxymethyltransferase: glyA (HDN1F_25330).
(2) 5,10-Methylenetetrahydrofolate <=> 5,10-Methenyltetrahydrofolate. 5,10-Methylenetetrahydrofolate + NADP+ <=> 5,10-Methenyltetrahydrofolate + NADPH (R01220, EC 1.5.1.5). Catalysed by methylenetetrahydrofolate dehydrogenase (NADP+) / methenyltetrahydrofolate cyclohydrolase: folD (HDN1F_16510).
(3) 5,10-Methenyltetrahydrofolate <=> 10-Formyltetrahydrofolate. 5,10-Methenyltetrahydrofolate + H2O <=> 10-Formyltetrahydrofolate + H+ (R01655, EC 3.5.4.9). Catalysed by methylenetetrahydrofolate dehydrogenase (NADP+) / methenyltetrahydrofolate cyclohydrolase: folD.
(4) 10-Formyltetrahydrofolate <=> Tetrahydrofolate. Reaction R00943. No gene is listed for this step.

## Isoleucine biosynthesis, pyruvate => 2-oxobutanoate (module M00535, partly present)
(1) Pyruvate <=> (R)-2-Methylmalate. Reaction R07399. No gene is listed for this step.
(2) (R)-2-Methylmalate <=> 2-Methylmaleate. (R)-2-Methylmalate <=> 2-Methylmaleate + H2O (R03896, EC 4.2.1.35). Catalysed by 3-isopropylmalate/(R)-2-methylmalate dehydratase large subunit: leuC; 3-isopropylmalate/(R)-2-methylmalate dehydratase small subunit: leuD.
(3) 2-Methylmaleate <=> D-erythro-3-Methylmalate. 2-Methylmaleate + H2O <=> D-erythro-3-Methylmalate (R03898, EC 4.2.1.35). Catalysed by 3-isopropylmalate/(R)-2-methylmalate dehydratase large subunit: leuC; 3-isopropylmalate/(R)-2-methylmalate dehydratase small subunit: leuD.
(4) D-erythro-3-Methylmalate <=> 2-Oxobutanoate. 2-Oxobutanoate + CO2 + NADH + H+ <=> D-erythro-3-Methylmalate + NAD+ (R00994, EC 1.1.1.85). Catalysed by 3-isopropylmalate dehydrogenase: leuB.

## Thiamine salvage pathway, HMP/HET => TMP (module M00899, partly present)
(1) 5-(2-Hydroxyethyl)-4-methylthiazole <=> 4-Methyl-5-(2-phosphooxyethyl)thiazole. Reaction R04448. No gene is listed for this step.
(2) New starting compound: 4-Amino-5-hydroxymethyl-2-methylpyrimidine <=> 4-Amino-2-methyl-5-(phosphooxymethyl)pyrimidine. ATP + 4-Amino-5-hydroxymethyl-2-methylpyrimidine <=> ADP + 4-Amino-2-methyl-5-(phosphooxymethyl)pyrimidine (R03471, EC 2.7.1.49). Catalysed by hydroxymethylpyrimidine/phosphomethylpyrimidine kinase: thiD.
(3) 4-Amino-2-methyl-5-(phosphooxymethyl)pyrimidine <=> 4-Amino-5-hydroxymethyl-2-methylpyrimidine diphosphate. Reaction R04509 (thiD), as in step 7 of module M00895.
(4) 4-Amino-5-hydroxymethyl-2-methylpyrimidine diphosphate + 4-Methyl-5-(2-phosphooxyethyl)thiazole <=> Thiamin monophosphate. 4-Amino-5-hydroxymethyl-2-methylpyrimidine diphosphate + 4-Methyl-5-(2-phosphooxyethyl)thiazole <=> Diphosphate + Thiamin monophosphate (R03223, EC 2.5.1.3). Catalysed by thiamine-phosphate pyrophosphorylase: thiE.

## Acylglycerol degradation (module M00098, partly present)
(1) Triacylglycerol <=> 1,2-Diacyl-sn-glycerol. Triacylglycerol + H2O <=> 1,2-Diacyl-sn-glycerol + Fatty acid (R02250, EC 3.1.1.3). Catalysed by triacylglycerol lipase: HDN1F_08330, HDN1F_22620; TAG lipase / steryl ester hydrolase / phospholipase A2 / LPA acyltransferase: HDN1F_03120.
(2) 1,2-Diacyl-sn-glycerol <=> 1-Acylglycerol. 1,2-Diacyl-sn-glycerol + H2O <=> 1-Acylglycerol + Fatty acid (R02687, EC 3.1.1.3). Catalysed by triacylglycerol lipase: HDN1F_08330, HDN1F_22620; TAG lipase / steryl ester hydrolase / phospholipase A2 / LPA acyltransferase: HDN1F_03120.
(3) 1-Acylglycerol <=> Glycerol. Reaction R01351. No gene is listed for this step.

## UDP-Glc biosynthesis, Glc => UDP-Glc (module M00549, partly present)
(1) alpha-D-Glucose <=> alpha-D-Glucose 6-phosphate. Reaction R01786 or R02189. No gene is listed for this step.
(2) alpha-D-Glucose 6-phosphate <=> D-Glucose 1-phosphate. D-Glucose 1-phosphate <=> alpha-D-Glucose 6-phosphate (R00959, EC 5.4.2.2). Catalysed by phosphomannomutase / phosphoglucomutase: manB.
(3) D-Glucose 1-phosphate <=> UDP-glucose. UTP + D-Glucose 1-phosphate <=> Diphosphate + UDP-glucose (R00289, EC 2.7.7.9). Catalysed by UTP--glucose-1-phosphate uridylyltransferase: galU (HDN1F_34660).
